Nucleotide Salvage Pathway in Saccharomyces cerevisiae S288C
Subsystem of iTO977 (Fxe/biomodels), a genome-scale metabolic model of Saccharomyces cerevisiae S288C. It holds 13 reactions and 5 genes.

reaction | equation | compartment | EC | gene rule | PMID
nucleoside-diphosphatase (ADP) | ADP_C10H15N5O10P2 → phosphate_H3O4P + AMP_C10H14N5O7P | cytoplasm | - | YND1 [YER005W] | -
nucleoside-diphosphatase (GDP) | GDP_C10H15N5O11P2 → phosphate_H3O4P + GMP_C10H14N5O8P | cytoplasm | - | YND1 [YER005W] and GDA1 [YEL042W] | -
nucleoside-diphosphatase (UDP) | UDP_C9H14N2O12P2 → UMP_C9H13N2O9P + phosphate_H3O4P | cytoplasm | - | YND1 [YER005W] | -
5'-nucleotidase (UMP) | UMP_C9H13N2O9P → phosphate_H3O4P + uridine_C9H12N2O6 | cytoplasm | - | SDT1 [YGL224C] | -
5'-nucleotidase (IMP) | IMP_C10H13N4O8P → inosine_C10H12N4O5 + phosphate_H3O4P | cytoplasm | - | ISN1 [YOR155C] | -
5'-nucleotidase (CMP) | CMP_C9H14N3O8P → cytidine_C9H13N3O5 + phosphate_H3O4P | cytoplasm | - | SDT1 [YGL224C] | -
GTP diphosphohydrolase | GTP_C10H16N5O14P3 → 2 phosphate_H3O4P + GMP_C10H14N5O8P | cytoplasm | - | YND1 [YER005W] | -
ATP diphosphohydrolase | ATP_C10H16N5O13P3 → 2 phosphate_H3O4P + AMP_C10H14N5O7P | cytoplasm | - | YND1 [YER005W] | -
UTP diphosphohydrolase | UTP_C9H15N2O15P3 → UMP_C9H13N2O9P + 2 phosphate_H3O4P | cytoplasm | - | YND1 [YER005W] | -
ribonucleoside-triphosphate reductase (ATP) | Oxidized thioredoxin + ATP_C10H16N5O13P3 → dATP_C10H16N5O12P3 + Reduced thioredoxin | cytoplasm | - | TRX1 [YLR043C] | -
ribonucleoside-triphosphate reductase (CTP) | Reduced thioredoxin + CTP_C9H16N3O14P3 ⇌ Oxidized thioredoxin + dCTP_C9H16N3O13P3 | cytoplasm | - | TRX1 [YLR043C] | -
ribonucleoside-triphosphate reductase (GTP) | Reduced thioredoxin + GTP_C10H16N5O14P3 ⇌ Oxidized thioredoxin + dGTP_C10H16N5O13P3 | cytoplasm | - | TRX1 [YLR043C] | -
ribonucleoside-triphosphate reductase (UTP) | Oxidized thioredoxin + dUTP_C9H15N2O14P3 → UTP_C9H15N2O15P3 + Reduced thioredoxin | cytoplasm | - | TRX1 [YLR043C] | -

Genes: YND1, GDA1, SDT1, ISN1, TRX1